One subsystem of SRR9275126.asm1 (Gibbons-Lab/2021_microbiome_course_data), a genome-scale metabolic model of an organism or community that the file does not name: 5 reactions and 3 genes.
The model file names no subsystems; reactions are grouped by the subsystem or pathway that their identifiers have in BiGG, VMH, KEGG or MetaCyc, so a group may be only a fragment of its pathway.

1. Hydroxymethylpyrimidine kinase (CTP)
   4-Amino-5-hydroxymethyl-2-methylpyrimidine + CTP → 4-Amino-2-methyl-5-phosphomethylpyrimidine + CDP + H+  (cytosol)
   Genes: k141_99_81

2. Hydroxymethylpyrimidine kinase (UTP)
   4-Amino-5-hydroxymethyl-2-methylpyrimidine + UTP → 4-Amino-2-methyl-5-phosphomethylpyrimidine + H+ + UDP  (cytosol)
   Genes: k141_99_81

3. Hydroxymethylpyrimidine kinase (GTP)
   4-Amino-5-hydroxymethyl-2-methylpyrimidine + GTP → 4-Amino-2-methyl-5-phosphomethylpyrimidine + GDP + H+  (cytosol)
   Genes: k141_99_81

4. 5,10-methylenetetrahydrofolate reductase (FADH2), EC 1.7.99.5
   FADH2 + H+ + 5,10-Methylenetetrahydrofolate → 5-Methyltetrahydrofolate + FAD  (cytosol)
   Genes: k141_29_157

5. Phosphopantothenate-cysteine ligase, EC 6.3.2.5
   D-4'-Phosphopantothenate + CTP + L-Cysteine → N-((R)-4-Phosphopantothenoyl)-L-cysteine + CDP + H+ + Phosphate  (cytosol)
   Genes: k141_80_6

Genes: k141_99_81, k141_29_157, k141_80_6

Subsystem: Vitamins and Cofactor Biosynthesis